One subsystem of AGORA2 Yersinia pseudotuberculosis B 7195, a genome-scale metabolic model of Yersinia pseudotuberculosis B 7195, version 2.01: 29 reactions and 43 genes.

1. S-(2-Hydroxyacyl)glutathione hydrolase
   Water + S-(2-Hydroxyacyl)glutathione ⇌ 2-Hydroxy carboxylate + Reduced glutathione  (cytosol)
   Genes: WP_002209973.1

2. Lactoylglutathione Lyase, EC 4.4.1.5
   Reduced glutathione + methylglyoxal → (R)-S-lactoylglutathionate(1-)  (cytosol)
   Genes: QZ51_RS10605 or gloA

3. Hydroxyacylglutathione Hydrolase, EC 3.1.2.6
   Water + (R)-S-lactoylglutathionate(1-) → Reduced glutathione + proton + D-lactate  (cytosol)
   Genes: (WP_002210697.1 or QZ51_RS10285) or WP_002209973.1

4. D-Lactate dehydrogenase irreversible, EC 1.1.2.4, 1.1.2.5
   2 Ferricytochrome c + D-lactate → 2 Ferrocytochrome C + 2 proton + Pyruvate  (cytosol)
   Genes: QZ51_RS14195 or dld or QZ51_RS10365

5. 2-aceto-2-hydroxybutanoate synthase, EC 2.2.1.6
   2-Oxobutanoate + proton + Pyruvate → (S)-2-Aceto-2-hydroxybutanoate + Carbon dioxide  (cytosol)
   Genes: ilvB

6. D-Lactate Dehydrogenase, EC 1.1.1.28
   D-lactate + Nicotinamide adenine dinucleotide ⇌ proton + Nicotinamide adenine dinucleotide - reduced + Pyruvate  (cytosol)
   Genes: (QZ51_RS10365 or dld or QZ51_RS14195) or (QZ51_RS10365 or dld or QZ51_RS14195)

7. pyruvate formate lyase, EC 2.3.1.54
   Coenzyme A + Pyruvate → Acetyl-CoA + Formate  (cytosol)
   Genes: QZ51_RS07680 or QZ51_RS13290

8. acetaldehyde dehydrogenase (acetylating), EC 1.2.1.10
   Acetaldehyde + Coenzyme A + Nicotinamide adenine dinucleotide ⇌ Acetyl-CoA + proton + Nicotinamide adenine dinucleotide - reduced  (cytosol)
   Genes: QZ51_RS10185

9. Acetyl-CoA:carbon-dioxide ligase (ADP-forming), EC 6.4.1.2
   Acetyl-CoA + Carboxybiotin-carboxyl-carrier protein → Holocarboxylase (biotin covalent bound to Lys residue of apoC) + Malonyl-CoA  (cytosol)
   Genes: QZ51_RS05780 and QZ51_RS18220

10. Pyruvate-flavodoxin oxidoreductase (EC 1.2.7.-), EC 1.2.7.1
   Acetyl-CoA + Carbon dioxide + Reduced ferredoxin ⇌ Coenzyme A + Oxidized ferredoxin + proton + Pyruvate  (cytosol)
   Genes: QZ51_RS10390

11. pyruvate oxidase, EC 1.2.2.2
   Water + Pyruvate + Ubiquinone-8 → Acetate + Carbon dioxide + Ubiquinol-8  (cytosol)
   Genes: QZ51_RS01345

12. acetate kinase, EC 2.7.2.1
   Acetate + ATP ⇌ Acetyl phosphate + ADP  (cytosol)
   Genes: WP_002210288.1 or QZ51_RS06295

13. acylphosphatase (2), EC 3.6.1.7
   Acetyl phosphate + Water → Acetate + proton + hydrogenphosphate  (cytosol)
   Genes: QZ51_RS14790

14. phosphotransacetylase, EC 2.3.1.8
   Acetyl-CoA + hydrogenphosphate ⇌ Acetyl phosphate + Coenzyme A  (cytosol)
   Genes: QZ51_RS06300 or pta

15. pyruvate oxidase, EC 1.2.3.3
   proton + O2 + hydrogenphosphate + Pyruvate → Acetyl phosphate + Carbon dioxide + Hydrogen peroxide  (cytosol)
   Genes: WP_002211361.1

16. D-lactate dehydrogenase, EC 1.1.2.4
   D-lactate + Ubiquinone-8 → Pyruvate + Ubiquinol-8  (cytosol)
   Genes: QZ51_RS14195 or dld or QZ51_RS10365

17. aldehyde dehydrogenase (aminoacetaldehyde, nad[c]), EC 1.2.1.3
   Aminoacetaldehyde + Water + Nicotinamide adenine dinucleotide ⇌ Glycine + 2 proton + Nicotinamide adenine dinucleotide - reduced  (cytosol)
   Genes: gapA or exaC or QZ51_RS08535

18. (R)-Acetoin racemase
   (R)-Acetoin ⇌ (S)-Acetoin  (cytosol)
   Genes: QZ51_RS04730 or rpe

19. 2-Oxogluterate synthase, EC 1.2.4.2, 1.8.1.4, 2.3.1.61
   Carbon dioxide + Nicotinamide adenine dinucleotide - reduced + Succinyl-CoA → 2-Oxoglutarate + Coenzyme A + Nicotinamide adenine dinucleotide  (cytosol)
   Genes: QZ51_RS02015 or QZ51_RS02020

20. alcohol dehydrogenase (glycerol), EC 1.1.1.1
   D-Glyceraldehyde + proton + Nicotinamide adenine dinucleotide - reduced ⇌ Glycerol + Nicotinamide adenine dinucleotide  (cytosol)
   Genes: WP_032466505.1 or QZ51_RS10185 or EL213_RS01195

21. Lactaldehyde Dehydrogenase, EC 1.2.1.22
   Water + (S)-lactaldehyde + Nicotinamide adenine dinucleotide → 2 proton + L-lactate + Nicotinamide adenine dinucleotide - reduced  (cytosol)
   Genes: QZ51_RS04545

22. S lactate acetaldehyde lyase formate forming
   L-lactate → Acetaldehyde + Formate  (cytosol)
   Genes: QZ51_RS14350 or QZ51_RS00695 or QZ51_RS01505

23. L-Lactate dehydrogenase, irreversible
   2 Ferricytochrome c + L-lactate → 2 Ferrocytochrome C + 2 proton + Pyruvate  (cytosol)
   Genes: QZ51_RS19605

24. L-Lactate dehydrogenase (ubiquinone), EC 1.1.2.3
   L-lactate + Ubiquinone-8 → Pyruvate + Ubiquinol-8  (cytosol)
   Genes: QZ51_RS19605

25. L-Lactate dehydrogenase (menaquinone), EC 1.1.2.3
   L-lactate + Menaquinone 8 → Menaquinol 8 + Pyruvate  (cytosol)
   Genes: QZ51_RS19605

26. Lactaldehyde reductase (glycolaldehyde)
   glycolaldehyde + proton + Nicotinamide adenine dinucleotide - reduced ⇌ 1,2-Ethanediol + Nicotinamide adenine dinucleotide  (cytosol)
   Genes: fucO

27. Malic Enzyme (NADP), EC 1.1.1.40
   L-malate + Nicotinamide adenine dinucleotide phosphate → Carbon dioxide + Nicotinamide adenine dinucleotide phosphate - reduced + Pyruvate  (cytosol)
   Genes: QZ51_RS17825 or maeB

28. Methylglyoxal Synthase, EC 4.2.3.3
   Dihydroxyacetone phosphate → methylglyoxal + hydrogenphosphate  (cytosol)
   Genes: EL213_RS12685 or QZ51_RS14815

29. phosphoenolpyruvate carboxylase, EC 4.1.1.31
   Carbon dioxide + Water + Phosphoenolpyruvate → proton + Oxaloacetate + hydrogenphosphate  (cytosol)
   Genes: ppc or QZ51_RS02110

Subsystem: Pyruvate metabolism